One subsystem of GCF_902652195.1 (pascalaldo/bigg_models_data), a genome-scale metabolic model of an organism or community that the file does not name: 9 reactions and 8 genes.
The model file names no subsystems; reactions are grouped by the subsystem or pathway that their identifiers have in BiGG, VMH, KEGG or MetaCyc, so a group may be only a fragment of its pathway.

1. AAAN
   Acetaldehyde + Acetyl-CoA + H+ + NADH <=> S-acetoin + CoA + NAD+  (cytosol)

2. ACTD_1
   Diacetyl + NADH + H+ => R Acetoin + NAD+  (cytosol)
   Genes: CLOINNGCF_902652195_05600

3. R R  butanediol dehydrogenase, EC 1.1.1.4
   R R 2 3 Butanediol + NAD+ <=> R Acetoin + H+ + NADH  (cytosol)
   Genes: CLOINNGCF_902652195_01415 or CLOINNGCF_902652195_01450
   MetaNetX MNXR96327

4. Alcohol dehydrogenase (butanol) NADP depnedent, EC 1.1.1.-, 1.1.1.1, 1.1.1.188, 1.1.1.2, 1.1.1.21
   Butanol + NADP+ => Butanal + H+ + NADPH  (cytosol)
   Genes: CLOINNGCF_902652195_05525
   KEGG R03545; MetaNetX MNXR95729

5. 3-HYDROXYBUTYRATE-DEHYDROGENASE-RXN, EC 1.1.1.30
   (R)-3-Hydroxybutanoate + NAD+ <=> Acetoacetate + H+ + NADH  (cytosol)
   Genes: CLOINNGCF_902652195_19390
   Rhea 20521, 20522; KEGG R01361; MetaNetX MNXR96232

6. 3-Hydroxybutanoyl-CoA:NADP+ oxidoreductase, EC 1.1.1.157, 1.1.1.35
   Acetoacetyl-CoA + H+ + NADPH <=> (S)-3-Hydroxybutanoyl-CoA + NADP+  (cytosol)
   Genes: CLOINNGCF_902652195_19990
   Rhea 16197, 16198; KEGG R01976; MetaNetX MNXR100565

7. HCO3 equilibration reaction, EC 4.2.1.1
   CO2 + H2O <=> H+ + Bicarbonate  (cytosol)
   Genes: CLOINNGCF_902652195_06005 (can also be spontaneous)
   Rhea 10748, 10749; KEGG R00132, R10092; MetaNetX MNXR100482

8. SAOR
   Diacetyl + NADH + H+ => S-acetoin + NAD+  (cytosol)
   Genes: CLOINNGCF_902652195_05600

9. T2ECR
   Crotonoyl-CoA + H+ + NADPH => Butanoyl-CoA + NADP+  (cytosol)
   Genes: CLOINNGCF_902652195_20005

Subsystem: Butanoate metabolism